TCA cycle IV (2-oxoglutarate decarboxylase) in an organism or community that the file does not name
Subsystem of Mergem of draft translated to metanetx (mergem v1.1.0) (natJimenez/eukaryo_methods), a genome-scale metabolic model of an organism or community that the file does not name. It holds 6 reactions and 15 genes.
The model file names no subsystems; reactions are grouped by the subsystem or pathway that their identifiers have in BiGG, VMH, KEGG or MetaCyc, so a group may be only a fragment of its pathway.

1. isocitrate dehydrogenase
   D-threo-isocitrate + NADP+ <=> 2-oxoglutarate + CO2 + NADPH  (cytosol)
   Genes: gp_EGW__ZERO____FIVE____THREE____NINE____SIX______FOUR____SIX______ONE__ or gp_EGV__NINE____FOUR____SEVEN____ONE____FOUR______FOUR____SIX______ONE__ or gp_EGW__ONE____THREE____FIVE____THREE____SIX______FOUR____SIX______ONE__ or gp_EGV__NINE____ONE____TWO____EIGHT____ONE______FOUR____SIX______ONE__ or gp_EGW__ONE____FOUR____ZERO____NINE____ONE______FOUR____SIX______ONE__

2. malate synthase
   acetyl-CoA + H2O + glyoxylate => H+ + (S)-malate + coenzyme A  (cytosol)
   Genes: gp_EGW__ZERO____NINE____THREE____SIX____FOUR______FOUR____SIX______ONE__

3. fumarase C
   (S)-malate <=> fumarate + H2O  (cytosol)
   Genes: gp_EGW__ZERO____FIVE____SEVEN____SIX____TWO______FOUR____SIX______ONE__

4. malate dehydrogenase
   (S)-malate + NAD+ <=> oxaloacetate + NADH + H+  (cytosol)
   Genes: gp_EGW__ZERO____ONE____EIGHT____THREE____FIVE______FOUR____SIX______ONE__ or gp_EGW__ZERO____ZERO____THREE____FIVE____EIGHT______FOUR____SIX______ONE__

5. citrate synthase
   H2O + oxaloacetate + acetyl-CoA => citrate + coenzyme A + H+  (cytosol)
   Genes: gp_EGW__ONE____TWO____FIVE____ZERO____THREE______FOUR____SIX______ONE__ or gp_EGV__NINE____SIX____SIX____NINE____THREE______FOUR____SIX______ONE__

6. succinate dehydrogenase complex
   an electron-transfer quinone + succinate => an electron-transfer quinol + fumarate  (cytosol)
   Genes: gp_EGW__ZERO____EIGHT____FIVE____SIX____NINE______FOUR____SIX______ONE__ or gp_EGW__ONE____FOUR____ONE____SEVEN____TWO______FOUR____SIX______ONE__ or gp_EGV__NINE____TWO____EIGHT____NINE____FIVE______FOUR____SIX______ONE__ or gp_EGW__ZERO____NINE____ZERO____FOUR____ONE______FOUR____SIX______ONE__